D-Glutamine and D-glutamate metabolism in Aeromonas hydrophila subsp. hydrophila ATCC 7966
Subsystem of KBase model GCF_000014805.1, a genome-scale metabolic model of Aeromonas hydrophila subsp. hydrophila ATCC 7966. It holds 3 reactions and 3 genes.
The model file names no subsystems; reactions are grouped by the subsystem or pathway that their identifiers have in BiGG, VMH, KEGG or MetaCyc, so a group may be only a fragment of its pathway.

- ATP + L-Alanine + UDP-MurNAc → ADP + Phosphate + H+ + UDP-N-acetylmuramoyl-L-alanine in the cytosol. UDP-N-acetylmuramate:L-alanine ligase (ADP-forming) (EC 6.3.2.8), encoded by murC [AHA_3883]. KEGG R03193.
- ATP + D-Glutamate + UDP-N-acetylmuramoyl-L-alanine → ADP + Phosphate + H+ + UDP-N-acetylmuramoyl-L-alanyl-D-glutamate in the cytosol. UDP-N-acetylmuramoyl-L-alanine:D-glutamate ligase(ADP-forming) (EC 6.3.2.9), encoded by murD [AHA_3886]. KEGG R02783.
- L-Glutamate ⇌ D-Glutamate in the cytosol. glutamate racemase (EC 5.1.1.3), encoded by murI [AHA_0075]. KEGG R00260.

Genes: murC, murD, murI